Cecum.out.p_ctg.gfa.seq.fa.len.linear.fa.bin.510 (ParkinsonLab/ChickenGIT_modeling): GDP-glucose biosynthesis
Organism: an organism or community that the file does not name
5 reactions and 1 gene.

1. alpha-D-Glucose 1-phosphate 1,6-phosphomutase (rxn00704_c0), EC 5.4.2.2, 2.7.5.1
   Glucose-1-phosphate ⇌ D-glucose-6-phosphate  (cytosol)
   Genes: sequence_1_1176593_1178155

2. D-Ribose 1,5-phosphomutase (rxn00778_c0), EC 5.4.2.2, 2.7.5.1
   Ribose 1-phosphate ⇌ ribose-5-phosphate  (cytosol)
   Genes: sequence_1_1176593_1178155

3. alpha-D-Hexose 1-phosphate 1,6-phosphomutase (rxn02379_c0), EC 5.4.2.2, 2.7.5.1
   alpha-D-Hexose 1-phosphate ⇌ alpha-D-Hexose 6-phosphate  (cytosol)
   Genes: sequence_1_1176593_1178155

4. alpha-D-glucose 1,6-phosphomutase (rxn12204_c0), EC 5.4.2.2, 2.7.5.1
   Glucose-1-phosphate ⇌ beta-D-Glucose 6-phosphate  (cytosol)
   Genes: sequence_1_1176593_1178155

5. D-Ribose 1,5-phosphomutase (rxn15115_c0), EC 5.4.2.2, 2.7.5.1
   Ribose 1-phosphate ⇌ alpha-D-Ribose 5-phosphate  (cytosol)
   Genes: sequence_1_1176593_1178155